Pentose phosphate pathway in Clostridium sp. CAG:1013
Subsystem of 1262769.0 (lanl/friendlyNets), a genome-scale metabolic model of Clostridium sp. CAG:1013. It holds 12 reactions and 16 genes.
The model file names no subsystems; reactions are grouped by the subsystem or pathway that their identifiers have in BiGG, VMH, KEGG or MetaCyc, so a group may be only a fragment of its pathway.

1. ATP:D-ribose 5-phosphotransferase, EC 2.7.1.15
   ATP + D-Ribose => ADP + H+ + ribose-5-phosphate  (cytosol)
   Genes: CCX37329.1 or CCX37324.1

2. D-ribose-5-phosphate aldose-ketose-isomerase, EC 5.3.1.6
   ribose-5-phosphate <=> D-Ribulose5-phosphate  (cytosol)
   Genes: CCX37488.1

3. D-Ribulose-5-phosphate 3-epimerase, EC 5.1.3.1
   D-Ribulose5-phosphate <=> D-Xylulose5-phosphate  (cytosol)
   Genes: CCX37076.1

4. Sedoheptulose-7-phosphate:D-glyceraldehyde-3-phosphate glycolaldehyde transferase, EC 2.2.1.1
   Glyceraldehyde3-phosphate + Sedoheptulose7-phosphate <=> ribose-5-phosphate + D-Xylulose5-phosphate  (cytosol)
   Genes: CCX38839.1 or CCX37823.1 or CCX38838.1 or CCX37822.1

5. ATP:D-ribose-5-phosphate diphosphotransferase, EC 2.7.6.1
   ATP + ribose-5-phosphate <=> AMP + H+ + PRPP  (cytosol)
   Genes: CCX38148.1

6. ATP:2-dehydro-3-deoxy-D-gluconate 6-phosphotransferase, EC 2.7.1.178, 2.7.1.45
   ATP + 2-keto-3-deoxygluconate => ADP + H+ + 2-Keto-3-deoxy-6-phosphogluconate  (cytosol)
   Genes: CCX37280.1

7. 2-dehydro-3-deoxy-D-gluconate-6-phosphate D-glyceraldehyde-3-phosphate-lyase, EC 4.1.2.-, 4.1.2.14
   2-Keto-3-deoxy-6-phosphogluconate <=> Pyruvate + Glyceraldehyde3-phosphate  (cytosol)
   Genes: CCX36667.1 or CCX36712.1 or CCX36690.1

8. 2-deoxy-D-ribose-5-phosphate acetaldehyde-lyase (D-glyceraldehyde-3-phosphate-forming), EC 4.1.2.4
   deoxyribose-5-phosphate <=> Acetaldehyde + Glyceraldehyde3-phosphate  (cytosol)
   Genes: CCX37281.1

9. 6-Phospho-D-glucono-1,5-lactone lactonohydrolase, EC 3.1.1.31
   6-phospho-D-glucono-1-5-lactone + H2O => 6-Phospho-D-gluconate + H+  (cytosol)
   Genes: CCX38573.1

10. Deoxyribokinase, EC 2.7.1.15
   ADP + H+ + deoxyribose-5-phosphate <=> Thyminose + ATP  (cytosol)
   Genes: CCX37329.1 or CCX37324.1

11. ATP:D-Gluconate 6-phosphotransferase, EC 2.7.1.12
   GLCN + ATP => ADP + H+ + 6-Phospho-D-gluconate  (cytosol)
   Genes: CCX37735.1

12. sedoheptulose-7-phosphate:D-glyceraldehyde-3-phosphate glyceronetransferase, EC 2.2.1.2
   D-fructose-6-phosphate + D-Erythrose4-phosphate => Glyceraldehyde3-phosphate + Sedoheptulose7-phosphate  (cytosol)

Genes: CCX36667.1, CCX36712.1, CCX36690.1, CCX37488.1, CCX37329.1, CCX37324.1, CCX37280.1, CCX37076.1, CCX38573.1, CCX37281.1, CCX38148.1, CCX38839.1, CCX37823.1, CCX38838.1, CCX37822.1, CCX37735.1